One subsystem of AGORA2 Staphylococcus aureus M0329, a genome-scale metabolic model of Staphylococcus aureus M0329, version 2.01: 3 reactions and 1 gene.

1. Myo-Inositol 1-Phosphatase, EC 3.1.3.25
   H2O + 1D-myo-inositol 1-phosphate(2-) -> myo-inositol + phosphate  (cytosol)
   Genes: SYI_RS09660

2. Myo-Inositol 3-Phosphatase, EC 3.1.3.25
   H2O + 1D-myo-inositol 3-phosphate(2-) -> myo-inositol + phosphate  (cytosol)
   Genes: SYI_RS09660

3. Myo-Inositol 4-Phosphatase, EC 3.1.3.25
   H2O + 1D-myo-inositol 4-phosphate(2-) -> myo-inositol + phosphate  (cytosol)
   Genes: SYI_RS09660

Subsystem: Inositol phosphate metabolism